Nicotinate and nicotinamide metabolism in Campylobacter hominis (strain ATCC BAA-381 / LMG 19568 / NCTC 13146 / CH001A)
Subsystem of Path2Models BMID000000141160, a genome-scale metabolic model of Campylobacter hominis (strain ATCC BAA-381 / LMG 19568 / NCTC 13146 / CH001A). It holds 17 reactions and 12 genes.
The model assigns no subsystems; reactions are grouped by the KEGG pathway of their KEGG reaction, so a group may be only a fragment of its pathway. Arrows are two-way because the pipeline did not curate directions.

- H(+) + hydrogen peroxide + Iminoaspartate <-> dioxygen + L-aspartate(1-) in the intracellular. L-aspartate:oxygen oxidoreductase (EC 1.4.3.16), encoded by MetaCyc_GHCX_861_MONOMER.
- Iminoaspartate + glycerone phosphate <-> 2 H2O + quinolinate(2-) + phosphate in the intracellular. glycerone phosphate:iminosuccinate alkyltransferase (cyclizing) (EC 2.5.1.72), no gene assigned.
- 2 H(+) + 5-phosphoribosyl diphosphate + quinolinate(2-) <-> diphosphate(3-) + CO(2) + nicotinate beta-D-ribonucleotide in the intracellular. Nicotinate-nucleotide:pyrophosphate phosphoribosyltransferase (carboxylating) (EC 2.4.2.19), no gene assigned.
- nicotinate beta-D-ribonucleotide + H2O <-> beta-D-ribosylnicotinate + phosphate in the intracellular. Nicotinate D-ribonucleotide phosphohydrolase (EC 3.1.3.5), encoded by CHAB381_1313.
- H(+) + nicotinate beta-D-ribonucleotide + ATP <-> diphosphate(3-) + deamido-NAD(2-) in the intracellular. ATP:nicotinamide-nucleotide adenylyltransferase (EC 2.7.7.1, 2.7.7.18), encoded by CHAB381_0776 or MetaCyc_GHCX_781_MONOMER.
- H(+) + diphosphate(3-) + AMP + NAD(+) <-> NH4(+) + ATP + deamido-NAD(2-) in the intracellular. deamido-NAD+:ammonia ligase (AMP-forming) (EC 6.3.1.5, 6.3.5.1), encoded by CHAB381_1025 or MetaCyc_GHCX_1029_MONOMER.
- H2O + ATP + deamido-NAD(2-) + L-glutamine zwitterion <-> H(+) + diphosphate(3-) + AMP + NAD(+) + L-glutamate in the intracellular. Deamido-NAD+:L-glutamine amido-ligase (AMP-forming) (EC 6.3.1.5, 6.3.5.1), encoded by CHAB381_1025 or MetaCyc_GHCX_1029_MONOMER.
- H(+) + ATP + beta-nicotinamide D-ribonucleotide <-> diphosphate(3-) + NAD(+) in the intracellular. ATP:nicotinamide-nucleotide adenylyltransferase (EC 2.7.7.1, 2.7.7.18), encoded by CHAB381_0776.
- H(+) + NADP(+) + ADP <-> ATP + NAD(+) in the intracellular. ATP:NAD+ 2'-phosphotransferase (EC 2.7.1.23), encoded by CHAB381_0297 or MetaCyc_GHCX_299_MONOMER.
- NADPH + NAD(+) <-> NADH(2-) + NADP(+) in the intracellular. NADPH:NAD+ oxidoreductase (EC 1.6.1.1, 1.6.1.2), encoded by CHAB381_0297.
- H2O + NAD(+) <-> H(+) + nicotinamide + ADP-D-ribose in the intracellular. NAD nucleosidase, mitochondrial (EC 3.2.2.5, 3.2.2.6, 3.5.1.-), no gene assigned.
- H2O + nicotinamide <-> NH4(+) + nicotinate in the intracellular. Nicotinamide amidohydrolase (EC 3.5.1.19), encoded by MetaCyc_GHCX_911_MONOMER.
- H(+) + nicotinate + 5-phosphoribosyl diphosphate <-> diphosphate(3-) + nicotinate beta-D-ribonucleotide in the intracellular. Nicotinate D-ribonucleotide:diphosphate phosphoribosyltransferase (EC 2.4.2.11), encoded by CHAB381_0113 or MetaCyc_GHCX_116_MONOMER.
- H2O + beta-nicotinamide D-ribonucleotide <-> NH4(+) + nicotinate beta-D-ribonucleotide in the intracellular. Nicotinamide-D-ribonucleotide amidohydrolase (EC 3.5.1.42), encoded by MetaCyc_GHCX_909_MONOMER.
- H2O + beta-nicotinamide D-ribonucleotide <-> H(+) + nicotinamide + D-ribose 5-phosphate in the intracellular. Nicotinamide D-ribonucleotide phosphoribohydrolase (EC 3.2.2.14), no gene assigned.
- H2O + NAD(+) <-> 2 H(+) + AMP + beta-nicotinamide D-ribonucleotide in the intracellular. NAD+ phosphohydrolase (EC 3.6.1.22, 3.6.1.9, 6.5.1.2), no gene assigned.
- H2O + beta-nicotinamide D-ribonucleotide <-> beta-nicotinamide D-riboside + phosphate in the intracellular. Nicotinamide ribonucleotide phosphohydrolase (EC 3.1.3.5), encoded by CHAB381_1313.